Aromatic Compounds Degradation  Nicotinic acid pathway in Pseudomonas putida KT2440
Subsystem of iJN1411final (janisshin/fitPerturbData), a genome-scale metabolic model of Pseudomonas putida KT2440. It holds 6 reactions and 7 genes.

- Nicotinate + 0.5 O2 -> 6 Hydroxynicotinate in the cytosol. Nicotinic acid 6 Hydroxylase, encoded by PP_3947 and PP_3948.
- 6 Hydroxynicotinate + 2 H + Nicotinamide adenine dinucleotide reduced + O2 -> CO2 + 2 5 Dihydroxypyridine + H2O + Nicotinamide adenine dinucleotide in the cytosol. 6 hydroxynicotinic acid monooxygenase (EC 1.14.13.114), encoded by PP_3944.
- 2 5 Dihydroxypyridine + O2 -> H + N Formyl maleamic acid in the cytosol. 2 5 dihydroxypyridine dioxygenase (EC 1.13.11.9), encoded by PP_3945.
- H2O + N Formyl maleamic acid -> Formate + H + Maleamate in the cytosol. N Formyl maleate deformylase (EC 3.5.1.106), encoded by PP_3943.
- H2O + Maleamate -> Maleate + Ammonium in the cytosol. Pyrazinamidase (EC 3.5.1.107), encoded by PP_3941.
- Maleate <-> Fumarate in the cytosol. Maleate cis trans isomerase (EC 5.2.1.1), encoded by PP_3942.

Genes: PP_3944, PP_3942, PP_3947, PP_3948, PP_3943, PP_3945, PP_3941